Transport Outer Membrane Porin in an organism or community that the file does not name
Subsystem of 147 (SBRG/bigg_models), a genome-scale metabolic model of an organism or community that the file does not name. It holds 18 reactions and 4 genes.

1. Deoxyribose transport via diffusion extracellular to periplasm (DRIBtex)
   2-Deoxy-D-ribose [extracellular] <-> 2-Deoxy-D-ribose [periplasm]
   Genes: ECSF_0244 or ECSF_1329 or ECSF_2097

2. 3 Phospho D glycerate transport via diffusion extracellular to periplasm (3PGtex)
   3-Phospho-D-glycerate [extracellular] <-> 3-Phospho-D-glycerate [periplasm]
   Genes: ECSF_0244 or ECSF_1329 or ECSF_2097

3. Salmochelin SX via diffusion extracellular to periplasm (SALCHSXtex)
   Salmochelin-SX [extracellular] <-> Salmochelin-SX [periplasm]
   Genes: ECSF_0244 or ECSF_1329 or ECSF_2097

4. Citrate transport via diffusion extracellular to periplasm (ICITtex)
   Isocitrate [extracellular] <-> Isocitrate [periplasm]
   Genes: ECSF_0244 or ECSF_1329 or ECSF_2097

5. L cystine transport via diffusion extracellular to periplasm (CYSItex)
   L-Cystine [extracellular] <-> L-Cystine [periplasm]
   Genes: ECSF_0244 or ECSF_1329 or ECSF_2097

6. Oxaloacetate transport via diffusion extracellular to periplasm (OAAtex), EC 5.3.2.2
   Oxaloacetate [extracellular] <-> Oxaloacetate [periplasm]
   Genes: ECSF_1329 or ECSF_0244 or ECSF_2097

7. Tetrathionate transport via diffusion extracellular to periplasm (TETtex)
   Tetrathionate [extracellular] <-> Tetrathionate [periplasm]
   Genes: ECSF_0244 or ECSF_1329 or ECSF_2097

8. D Tagatose transport via diffusion extracellular to periplasm (TAGtex)
   D-Tagatose [extracellular] <-> D-Tagatose [periplasm]
   Genes: ECSF_0244 or ECSF_1329 or ECSF_2097

9. Cisaconitat transport via diffusion extracellular to periplasm (ACONCtex)
   cis-Aconitate [extracellular] <-> cis-Aconitate [periplasm]
   Genes: ECSF_0244 or ECSF_1329 or ECSF_2097

10. Aminoimidazole riboside transport via diffusion extracellular to periplasm (AIRStex)
   Aminoimidazole-riboside [extracellular] <-> Aminoimidazole-riboside [periplasm]
   Genes: ECSF_0244 or ECSF_1329 or ECSF_2097

11. AEP transport via diffusion extracellular to periplasm (AEPtex)
   2-Aminoethylphosphonate [extracellular] <-> 2-Aminoethylphosphonate [periplasm]
   Genes: ECSF_0244 or ECSF_1329 or ECSF_2097

12. D Glycerate 2 phosphate transport via diffusion extracellular to periplasm (2PGtex)
   D-Glycerate-2-phosphate [extracellular] <-> D-Glycerate-2-phosphate [periplasm]
   Genes: ECSF_0244 or ECSF_1329 or ECSF_2097

13. Formamide transport via diffusion extracellular to periplasm (FOAMtex)
   Formamide [extracellular] <-> Formamide [periplasm]
   Genes: ECSF_0244 or ECSF_1329 or ECSF_2097

14. Cellobiose transport transport via diffusion extracellular to periplasm (CLBtex)
   cellobiose [extracellular] <-> Cellobiose [periplasm]
   Genes: ECSF_0244 or ECSF_0850 or ECSF_1329 or ECSF_2097

15. Raffinose transport transport via diffusion extracellular to periplasm (RAFFtex)
   Raffinose [extracellular] <-> Raffinose [periplasm]
   Genes: ECSF_0244 or ECSF_0850 or ECSF_1329 or ECSF_2097

16. 3 hydroxyphenylacetic acid transport via diffusion extracellular to periplasm (3hoxpactex)
   3 Hydroxyphenylacetic acid [extracellular] <-> 3 Hydroxyphenylacetic acid [periplasm]
   Genes: ECSF_0244 or ECSF_0850 or ECSF_1329 or ECSF_2097

17. D Galactosamine transport transport via diffusion extracellular to periplasm (GALAMtex)
   D Galactosamine [extracellular] <-> D Galactosamine [periplasm]
   Genes: ECSF_0244 or ECSF_0850 or ECSF_1329 or ECSF_2097

18. Salicin transport transport via diffusion extracellular to periplasm (SALCNtex)
   Salicin [extracellular] <-> Salicin [periplasm]
   Genes: ECSF_0244 or ECSF_0850 or ECSF_1329 or ECSF_2097

Genes: ECSF_0244, ECSF_1329, ECSF_2097, ECSF_0850